Citric acid cycle in Streptococcus anginosus SK1138
Subsystem of AGORA2 Streptococcus anginosus SK1138, a genome-scale metabolic model of Streptococcus anginosus SK1138, version 2.01. It holds 8 reactions and 7 genes.

1. aconitase (half-reaction A, Citrate hydro-lyase) (ACONTa), EC 4.2.1.3
   Citrate <-> cis-Aconitate + H2O  (cytosol)
   Genes: unknown gene and (HMPREF1126_RS02725 or WP_003040370.1)

2. aconitase (half-reaction B, Isocitrate hydro-lyase) (ACONTb), EC 4.2.1.3
   cis-Aconitate + H2O <-> Isocitrate  (cytosol)
   Genes: (WP_003040370.1 or HMPREF1126_RS02725) and unknown gene

3. Isocitrate Dehydrogenase (NADP) (ICDHy), EC 1.1.1.42
   Isocitrate + NADP+ -> 2-Oxoglutarate + CO2 + NADPH  (cytosol)
   Genes: 1161422.3.563_7.peg

4. fumarate reductase (FRD3), EC 1.3.99.1
   2-Demethylmenaquinol 8 + Fumarate -> 2-Demethylmenaquinone 8 + Succinate  (cytosol)

5. fumarate reductase (FRD7), EC 1.3.99.1
   Fumarate + Ubiquinol-8 -> Ubiquinone-8 + Succinate  (cytosol)

6. Oxaloacetate synthase, reversible (OAASr), EC 2.3.3.1, 2.3.3.3, 4.1.3.7
   Citrate + CoA + H+ <-> Acetyl-CoA + H2O + Oxaloacetate  (cytosol)
   Genes: 1161422.3.564.peg

7. ITP oxaloacetate carboxy lyase adding ITP phosphoenolpyruvate forming, irreversible (OAACLi)
   ITP(3-) + Oxaloacetate -> CO2 + IDP(3-) + Phosphoenolpyruvate  (cytosol)
   Genes: HMPREF1126_RS06830 or WP_003029349.1

8. phosphoenolpyruvate carboxykinase (PPCK), EC 4.1.1.49
   ATP + Oxaloacetate -> ADP + CO2 + Phosphoenolpyruvate  (cytosol)
   Genes: HMPREF1126_RS09320

Genes: HMPREF1126_RS02725, WP_003040370.1, 1161422.3.563_7.peg, HMPREF1126_RS06830, WP_003029349.1, 1161422.3.564.peg, HMPREF1126_RS09320